2-Oxocarboxylic acid metabolism - Streptococcus orisratti subsp. futianensis FT1-55
KEGG pathway sori01210
Organism: Streptococcus orisratti subsp. futianensis FT1-55
The steps and any description are KEGG's general ones. This genome's genes are matched to them by orthology.
Only part of this genome's gene assignments is listed here.
Class: Pathway map

Reactions
  Pyruvate => (S)-2-Acetolactate. (S)-2-Acetolactate + CO2 <=> 2 Pyruvate (R00226, EC 2.2.1.6). Catalysed by acetolactate synthase I/III small subunit: ilvN (ACOX92_03485).
  2-Oxobutanoate => (S)-2-Aceto-2-hydroxybutanoate. Pyruvate + 2-Oxobutanoate <=> (S)-2-Aceto-2-hydroxybutanoate + CO2 (R08648, EC 2.2.1.6). Catalysed by acetolactate synthase I/III small subunit: ilvN.
  N-Acetyl-L-glutamate 5-phosphate => N-Acetyl-L-glutamate 5-semialdehyde. N-Acetyl-L-glutamate 5-semialdehyde + Orthophosphate + NADP+ <=> N-Acetyl-L-glutamate 5-phosphate + NADPH + H+ (R03443, EC 1.2.1.38). Catalysed by N-acetyl-gamma-glutamyl-phosphate reductase: argC (ACOX92_10545).
  Citrate => cis-Aconitate. Citrate <=> cis-Aconitate + H2O (R01325, EC 4.2.1.3). Catalysed by aconitate hydratase A / 2-methylisocitrate dehydratase: acnA (ACOX92_10580).
  cis-Aconitate => Isocitrate. Isocitrate <=> cis-Aconitate + H2O (R01900, EC 4.2.1.3). Catalysed by aconitate hydratase A / 2-methylisocitrate dehydratase: acnA.
  Citrate <=> Isocitrate (R01324, EC 4.2.1.3). Catalysed by aconitate hydratase A / 2-methylisocitrate dehydratase: acnA.
  2-Oxoglutarate => Succinyl-CoA. 2-Oxoglutarate + CoA + NAD+ <=> Succinyl-CoA + CO2 + NADH + H+ (R08549, EC 1.2.1.105). Catalysed by dihydrolipoyl dehydrogenase: lpdA (ACOX92_10790).
  2-Oxoadipate => Glutaryl-CoA. 2-Oxoadipate + CoA + NAD+ <=> Glutaryl-CoA + CO2 + NADH + H+ (R01933, EC 1.2.1.-). Catalysed by dihydrolipoyl dehydrogenase: lpdA.
  Pyruvate => Acetyl-CoA. Pyruvate + CoA + NAD+ <=> Acetyl-CoA + CO2 + NADH + H+ (R00209, EC 1.2.1.104). Catalysed by dihydrolipoyl dehydrogenase: lpdA.
  3-Methyl-2-oxobutanoic acid => 2-Methylpropanoyl-CoA. 3-Methyl-2-oxobutanoic acid + CoA + NAD+ <=> 2-Methylpropanoyl-CoA + CO2 + NADH + H+ (R01210, EC 1.2.1.25). Catalysed by dihydrolipoyl dehydrogenase: lpdA.
  (S)-3-Methyl-2-oxopentanoic acid => (S)-2-Methylbutanoyl-CoA. (S)-3-Methyl-2-oxopentanoic acid + CoA + NAD+ <=> (S)-2-Methylbutanoyl-CoA + CO2 + NADH + H+ (R03171, EC 1.2.1.25). Catalysed by dihydrolipoyl dehydrogenase: lpdA.
  4-Methyl-2-oxopentanoate => 3-Methylbutanoyl-CoA. 4-Methyl-2-oxopentanoate + CoA + NAD+ <=> 3-Methylbutanoyl-CoA + CO2 + NADH + H+ (R01651, EC 1.2.1.25). Catalysed by dihydrolipoyl dehydrogenase: lpdA.
